Phycisphaera-mikurensis (paromita98/RECONSTRUCTION-OF-GENOME-SCALE-METABOLIC-MODEL): anaerobic energy metabolism (invertebrates, cytosol)
Organism: Phycisphaera mikurensis
18 reactions and 3 genes.

reaction | equation | compartment | EC | gene rule | PMID
ATP:pyruvate 2-O-phosphotransferase | H+ + ADP + Phosphoenolpyruvate → Pyruvate + ATP | cytosol | 2.7.1.40 | NC_017080_1_3046863_3045391 | -
L-Alanine:2-oxoglutarate aminotransferase | 2-Oxoglutarate + L-Alanine ⇌ Pyruvate + L-Glutamate | cytosol | 2.6.1.2 | - | -
L-Aspartate:2-oxoglutarate aminotransferase | 2-Oxoglutarate + L-Aspartate ⇌ L-Glutamate + Oxaloacetate | cytosol | 2.6.1.1 | NC_017080_1_2456569_2455376 | -
L-Phenylalanine:2-oxoglutarate aminotransferase | 2-Oxoglutarate + L-Phenylalanine ⇌ L-Glutamate + Phenylpyruvate | cytosol | 2.6.1.1, 2.6.1.57, 2.6.1.27 | NC_017080_1_2456569_2455376 | -
L-Tyrosine:2-oxoglutarate aminotransferase | 2-Oxoglutarate + L-Tyrosine ⇌ L-Glutamate + p-hydroxyphenylpyruvate | cytosol | 2.6.1.1 | NC_017080_1_2456569_2455376 | -
L-Cysteine:2-oxoglutarate aminotransferase | 2-Oxoglutarate + L-Cysteine ⇌ L-Glutamate + Mercaptopyruvate | cytosol | 2.6.1.3 | NC_017080_1_2456569_2455376 | -
L-Cysteate:2-oxoglutarate aminotransferase | 2-Oxoglutarate + L-Cysteate ⇌ L-Glutamate + 3-Sulfopyruvate | cytosol | 2.6.1.1 | NC_017080_1_2456569_2455376 | -
3-Sulfino-L-alanine:2-oxoglutarate aminotransferase | 2-Oxoglutarate + 3-Sulfinoalanine ⇌ L-Glutamate + 3-Sulfinopyruvate | cytosol | 2.6.1.1 | NC_017080_1_2456569_2455376 | -
L-erythro-4-Hydroxyglutamate:2-oxoglutarate aminotransferase | 2-Oxoglutarate + (2S,4R)-2-amino-4-hydroxypentanedioate ⇌ L-Glutamate + (2R)-2-hydroxy-4-oxopentanedioate | cytosol | 2.6.1.1 | NC_017080_1_2456569_2455376 | -
(S)-malate:NAD+ oxidoreductase | NAD + L-Malate ⇌ H+ + NADH + Oxaloacetate | cytosol | 1.1.1.37 | NC_017080_1_2152902_2153867 | -
alanine racemase | L-Alanine ⇌ D-Alanine | cytosol | 5.1.1.10, 5.1.1.1 | - | -
GTP:pyruvate 2-O-phosphotransferase | H+ + Phosphoenolpyruvate + GDP → Pyruvate + GTP | cytosol | 2.7.1.40 | NC_017080_1_3046863_3045391 | -
CTP:pyruvate 2-O-phosphotransferase | H+ + Phosphoenolpyruvate + CDP → Pyruvate + CTP | cytosol | 2.7.1.40 | NC_017080_1_3046863_3045391 | -
UTP:pyruvate 2-O-phosphotransferase | H+ + UDP + Phosphoenolpyruvate → Pyruvate + UTP | cytosol | 2.7.1.40 | NC_017080_1_3046863_3045391 | -
ITP:pyruvate 2-O-phosphotransferase | H+ + Phosphoenolpyruvate + IDP → Pyruvate + ITP | cytosol | 2.7.1.40 | NC_017080_1_3046863_3045391 | -
dATP:pyruvate 2-O-phosphotransferase | H+ + Phosphoenolpyruvate + dADP → Pyruvate + dATP | cytosol | 2.7.1.40 | NC_017080_1_3046863_3045391 | -
dGTP:pyruvate 2-O-phosphotransferase | H+ + Phosphoenolpyruvate + dGDP → Pyruvate + dGTP | cytosol | 2.7.1.40 | NC_017080_1_3046863_3045391 | -
NTP:pyruvate O2-phosphotransferase | H+ + Phosphoenolpyruvate + NDP → Pyruvate + NTP | cytosol | 2.7.1.40 | NC_017080_1_3046863_3045391 | -

Genes: NC_017080_1_3046863_3045391, NC_017080_1_2152902_2153867, NC_017080_1_2456569_2455376